One subsystem of Fusobacterium nucleatum subsp. nucleatum ATCC 25586 SEED model (ModelSEED/ProjectNotebooks), a genome-scale metabolic model of Fusobacterium nucleatum subsp. nucleatum ATCC 25586: 8 reactions and 2 genes.

- ATP + CoA + H+ + Palmitate => PPi + AMP + Palmitoyl-CoA in the cytosol. Palmitate:CoA ligase (AMP-forming) (EC 6.2.1.3), encoded by peg.1443.
- Acetyl-CoA + Myristoyl-CoA <=> CoA + 3-Oxopalmitoyl-CoA in the cytosol. myristoyl-CoA:acetylCoA C-myristoyltransferase (EC 2.3.1.16), encoded by peg.1071.
- Acetyl-CoA + Hexanoyl-CoA <=> CoA + 3-Oxooctanoyl-CoA in the cytosol. Hexanoyl-CoA:acetyl-CoA C-acyltransferase (EC 2.3.1.16), encoded by peg.1071.
- Acetyl-CoA + Butyryl-CoA <=> CoA + 3-Oxohexanoyl-CoA in the cytosol. Acetyl-CoA:acetyl-CoA C-acetyltransferase (EC 2.3.1.9), encoded by peg.1071.
- Acetyl-CoA + Decanoyl-CoA <=> CoA + 3-Oxododecanoyl-CoA in the cytosol. Decanoyl-CoA:acetyl-CoA C-acyltransferase (EC 2.3.1.16), encoded by peg.1071.
- Acetyl-CoA + Lauroyl-CoA <=> CoA + 3-Oxotetradecanoyl-CoA in the cytosol. Lauroyl-CoA:acetyl-CoA C-acyltransferase (EC 2.3.1.16), encoded by peg.1071.
- 2 Acetyl-CoA <=> CoA + Acetoacetyl-CoA in the cytosol. Acetyl-CoA:acetyl-CoA C-acetyltransferase (EC 2.3.1.9), encoded by peg.1071.
- Acetyl-CoA + Octanoyl-CoA <=> CoA + 3-Oxodecanoyl-CoA in the cytosol. Octanoyl-CoA:acetyl-CoA C-acyltransferase (EC 2.3.1.16), encoded by peg.1071.

Subsystem: n-Phenylalkanoic acid degradation